Phenylalanine metabolism in Staphylococcus aureus M0235
Subsystem of AGORA2 Staphylococcus aureus M0235, a genome-scale metabolic model of Staphylococcus aureus M0235, version 2.01. It holds 11 reactions and 11 genes.

1. 3-deoxy-D-arabino-heptulosonate 7-phosphate synthetase, EC 4.1.2.15
   D-Erythrose 4-phosphate + Water + Phosphoenolpyruvate → 2-Dehydro-3-deoxy-D-arabino-heptonate 7-phosphate + hydrogenphosphate  (cytosol)
   Genes: unknown gene and UGI_RS15000 and unknown gene

2. 3-dehydroquinate synthase, EC 4.2.3.4
   2-Dehydro-3-deoxy-D-arabino-heptonate 7-phosphate → 3-Dehydroquinate + hydrogenphosphate  (cytosol)
   Genes: UGI_RS13680

3. 3-dehydroquinate dehydratase, irreversible, EC 4.2.1.10
   3-Dehydroquinate → 3-Dehydroshikimate + Water  (cytosol)
   Genes: UGI_RS10545

4. shikimate dehydrogenase, EC 1.1.1.25
   3-Dehydroshikimate + proton + Nicotinamide adenine dinucleotide phosphate - reduced ⇌ Nicotinamide adenine dinucleotide phosphate + Shikimate  (cytosol)
   Genes: UGI_RS14320

5. shikimate kinase, EC 2.7.1.71
   ATP + Shikimate → ADP + proton + Shikimate 5-phosphate  (cytosol)
   Genes: 1158517.3.2025_1.peg

6. 3-phosphoshikimate 1-carboxyvinyltransferase, EC 2.5.1.19
   Phosphoenolpyruvate + Shikimate 5-phosphate ⇌ 5-O-(1-Carboxyvinyl)-3-phosphoshikimate + hydrogenphosphate  (cytosol)
   Genes: 1158517.3.1948_6.peg

7. chorismate synthase, EC 4.2.3.5
   5-O-(1-Carboxyvinyl)-3-phosphoshikimate → chorismate + hydrogenphosphate  (cytosol)
   Genes: 1158517.3.1950.peg

8. chorismate mutase, EC 5.4.99.5
   chorismate → Prephenate  (cytosol)
   Genes: 1158517.3.2220_10.peg

9. L-arogenate:2-oxoglutarate aminotransferase, EC 2.6.1.57
   L-Arogenate + Oxaloacetate ⇌ L-aspartate + Prephenate  (cytosol)
   Genes: 1158517.3.1233_17.peg or 1158517.3.2417_21.peg

10. prephenate dehydratase, EC 4.2.1.51
   proton + Prephenate → Carbon dioxide + Water + keto-phenylpyruvate  (cytosol)
   Genes: 1158517.3.2396_13.peg

11. Phenylalanine Transaminase, EC 2.6.1.1, 2.6.1.42, 2.6.1.5, 2.6.1.57, 2.6.1.58, 2.6.1.9
   2-Oxoglutarate + L-phenylalanine ⇌ L-glutamate + keto-phenylpyruvate  (cytosol)
   Genes: 1158517.3.1233_17.peg or 1158517.3.2417_21.peg